Pentose phosphate pathway in Streptococcus salivarius
Subsystem of 1316413.3 (emmamglass/PATHGENN), a genome-scale metabolic model of Streptococcus salivarius. It holds 13 reactions and 19 genes.
The model file names no subsystems; reactions are grouped by the subsystem or pathway that their identifiers have in BiGG, VMH, KEGG or MetaCyc, so a group may be only a fragment of its pathway.
The model names genes by KEGG entries, such as mbj:KQ51_01759. These are probably homologs, not this organism's own genes.

1. Ribokinase (rxn33469_c), EC 2.7.1.15
   D-Ribose + ATP <-> ADP + H+ + ribose-5-phosphate  (cytosol)
   Genes: mbj:KQ51_01759 or hsd:SD1D_2303 or erwi:GN242_00030

2. 5-phosphoribose isomerase (rxn38284_c), EC 5.3.1.6
   ribose-5-phosphate <-> D-Ribulose5-phosphate  (cytosol)
   Genes: ssah:HSISS4_00871

3. Phosphogluconate Dehydrogenase (Decarboxylating) (rxn38009_c), EC 1.1.1.351, 1.1.1.44
   6-Phospho-D-gluconate + NADP <-> NADPH + CO2 + D-Ribulose5-phosphate  (cytosol)
   Genes: snu:SPNA45_01674

4. Erythrose-4-Phosphate Epimerase (rxn28146_c), EC 5.1.3.1
   D-Ribulose5-phosphate <-> D-Xylulose5-phosphate  (cytosol)
   Genes: ssah:HSISS4_01696

5. Transketolase (rxn34273_c), EC 2.2.1.1
   D-Xylulose5-phosphate + alpha-D-Ribose 5-phosphate <-> Sedoheptulose7-phosphate + Glyceraldehyde3-phosphate  (cytosol)
   Genes: ssah:HSISS4_00410 or apv:Apar_0129

6. D-Fructose 6-phosphate:D-glyceraldehyde-3-phosphate glycolaldehyde transferase (rxn27536_c), EC 2.2.1.1
   D-Xylulose5-phosphate + D-Erythrose4-phosphate <-> Glyceraldehyde3-phosphate + 6-O-phosphonato-beta-D-fructofuranose  (cytosol)
   Genes: ssah:HSISS4_00410 or apv:Apar_0129

7. 2-Deoxy-D-Ribose-5-Phosphate Acetaldehyde-Lyase (D-Glyceraldehyde-3-Phosphate-Forming) (rxn00784_c), EC 4.1.2.4
   deoxyribose-5-phosphate <-> Acetaldehyde + Glyceraldehyde3-phosphate  (cytosol)
   Genes: ssah:HSISS4_01091

8. TRANSALDOL-RXN (rxn29919_c), EC 2.2.1.2
   Glyceraldehyde3-phosphate + Sedoheptulose7-phosphate <-> D-Erythrose4-phosphate + 6-O-phosphonato-beta-D-fructofuranose  (cytosol)

9. 5-phosphoribose pyrophosphorylase (rxn38273_c), EC 2.7.6.1
   ATP + ribose-5-phosphate <-> PRPP + AMP + H+  (cytosol)
   Genes: stj:SALIVA_1524 or stj:SALIVA_0035 or ssr:SALIVB_0560

10. Phosphoglucomutase (rxn34262_c), EC 5.4.2.2, 5.4.2.7
   Ribose 1-phosphate <-> alpha-D-Ribose 5-phosphate  (cytosol)
   Genes: scp:HMPREF0833_10457 or stj:SALIVA_1025 or ssah:HSISS4_01102 or stj:SALIVA_1246 or salx:SALLE_v1c03860

11. ATP:(R)-glycerate 2-phosphotransferase (rxn27876_c), EC 2.7.1.-, 2.7.1.165, 2.7.1.31
   Glycerate + ATP <-> ADP + H+ + 2-Phospho-D-glycerate  (cytosol)
   Genes: caer:CSV91_07250 or ssah:HSISS4_00549

12. 2-Deoxy-D-ribose 1-phosphate 1,5-phosphomutase (rxn01986_c), EC 5.4.2.7
   deoxyribose-1-phosphate <-> deoxyribose-5-phosphate  (cytosol)
   Genes: stj:SALIVA_1025

13. Deoxyribokinase (rxn01987_c), EC 2.7.1.15
   deoxyribose-5-phosphate + ADP + H+ <-> Thyminose + ATP  (cytosol)
   Genes: mbj:KQ51_01759 or hsd:SD1D_2303 or erwi:GN242_00030

Genes: ssah:HSISS4_00410, apv:Apar_0129, ssah:HSISS4_00871, mbj:KQ51_01759, hsd:SD1D_2303, erwi:GN242_00030, scp:HMPREF0833_10457, stj:SALIVA_1025, ssah:HSISS4_01102, stj:SALIVA_1246, salx:SALLE_v1c03860, stj:SALIVA_1524, stj:SALIVA_0035, ssr:SALIVB_0560, caer:CSV91_07250, ssah:HSISS4_00549, snu:SPNA45_01674, ssah:HSISS4_01091, ssah:HSISS4_01696